One subsystem of matlab_r5 (LabFisUFV/lista-GEM), a genome-scale metabolic model of an organism or community that the file does not name: 18 reactions and 21 genes.
The model file names no subsystems; reactions are grouped by the subsystem or pathway that their identifiers have in BiGG, VMH, KEGG or MetaCyc, so a group may be only a fragment of its pathway.

reaction | equation | compartment | EC | gene rule | PMID
acetyl-CoA C-acetyltransferase | 2 acetyl-CoA -> acetoacetyl-CoA + CoA | cytoplasm | 2.3.1.9 | ODQ70042.1 or ODQ73140.1 or ODQ74452.1 or ODQ76795.1 | -
acetyl-CoA C-acetyltransferase | 2 acetyl-CoA -> acetoacetyl-CoA + CoA | mitochondrion | 2.3.1.9 | ODQ70042.1 or ODQ73140.1 or ODQ74452.1 or ODQ76795.1 | -
aldehyde dehydrogenase (acetylaldehyde, NAD) | acetaldehyde + H2O + NAD -> acetate + 2 H+ + NADH | mitochondrion | 1.2.1.5 | ODQ69191.1 or ODQ69510.1 or ODQ70419.1 or ODQ71777.1 or ODQ72007.1 or ODQ73381.1 or ODQ75322.1 or ODQ69510.1 or ODQ70419.1 or ODQ72007.1 or ODQ73381.1 or ODQ75322.1 or ODQ69191.1 or ODQ69510.1 or ODQ70419.1 or ODQ72007.1 or ODQ73381.1 or ODQ75322.1 or ODQ69191.1 or ODQ69510.1 or ODQ70419.1 or ODQ72007.1 or ODQ73381.1 or ODQ75322.1 | -
aldehyde dehydrogenase (acetylaldehyde, NADP) | acetaldehyde + H2O + NADP(+) -> acetate + 2 H+ + NADPH | mitochondrion | 1.2.1.5 | ODQ69191.1 or ODQ69510.1 or ODQ70419.1 or ODQ71777.1 or ODQ72007.1 or ODQ73381.1 or ODQ75322.1 or ODQ69510.1 or ODQ70419.1 or ODQ72007.1 or ODQ73381.1 or ODQ75322.1 or ODQ69191.1 or ODQ69510.1 or ODQ70419.1 or ODQ72007.1 or ODQ73381.1 or ODQ75322.1 or ODQ69191.1 or ODQ69510.1 or ODQ70419.1 or ODQ72007.1 or ODQ73381.1 or ODQ75322.1 | -
aldehyde dehydrogenase (indole-3-acetaldehyde, NAD) | H2O + indol-3-ylacetaldehyde + NAD -> 2 H+ + indole-3-acetate + NADH | mitochondrion | 1.2.1.5 | ODQ69191.1 or ODQ69510.1 or ODQ70419.1 or ODQ71777.1 or ODQ72007.1 or ODQ73381.1 or ODQ75322.1 or ODQ69510.1 or ODQ70419.1 or ODQ72007.1 or ODQ73381.1 or ODQ75322.1 or ODQ69191.1 or ODQ69510.1 or ODQ70419.1 or ODQ72007.1 or ODQ73381.1 or ODQ75322.1 or ODQ69191.1 or ODQ69510.1 or ODQ70419.1 or ODQ72007.1 or ODQ73381.1 or ODQ75322.1 | -
aldehyde dehydrogenase (indole-3-acetaldehyde, NADP) | H2O + indol-3-ylacetaldehyde + NADP(+) -> 2 H+ + indole-3-acetate + NADPH | mitochondrion | 1.2.1.5 | ODQ69191.1 or ODQ69510.1 or ODQ70419.1 or ODQ71777.1 or ODQ72007.1 or ODQ73381.1 or ODQ75322.1 or ODQ69510.1 or ODQ70419.1 or ODQ72007.1 or ODQ73381.1 or ODQ75322.1 or ODQ69191.1 or ODQ69510.1 or ODQ70419.1 or ODQ72007.1 or ODQ73381.1 or ODQ75322.1 or ODQ69191.1 or ODQ69510.1 or ODQ70419.1 or ODQ72007.1 or ODQ73381.1 or ODQ75322.1 | -
Aminobutyraldehyde dehydrogenase | 4-aminobutanal + H2O + NAD -> gamma-aminobutyrate + 2 H+ + NADH | mitochondrion | 1.2.1.5 | ODQ69191.1 or ODQ69510.1 or ODQ70419.1 or ODQ71777.1 or ODQ72007.1 or ODQ73381.1 or ODQ75322.1 or ODQ69510.1 or ODQ70419.1 or ODQ72007.1 or ODQ73381.1 or ODQ75322.1 or ODQ69191.1 or ODQ69510.1 or ODQ70419.1 or ODQ72007.1 or ODQ73381.1 or ODQ75322.1 or ODQ69191.1 or ODQ69510.1 or ODQ70419.1 or ODQ72007.1 or ODQ73381.1 or ODQ75322.1 | -
saccharopine dehydrogenase (NADP, L-glutamate forming) | H+ + L-allysine + L-glutamate + NADPH -> H2O + L-saccharopine + NADP(+) | cytoplasm | 1.5.1.10 | ODQ73895.1 or ODQ74455.1 or ODQ76371.1 | -
saccharopine dehydrogenase (NAD, L-lysine forming) | H2O + L-saccharopine + NAD -> 2-oxoglutarate + H+ + L-lysine + NADH | cytoplasm | 1.5.1.7 | ODQ71335.1 | -
aldehyde dehydrogenase (acetaldehyde, NADP) | acetaldehyde + H2O + NADP(+) -> acetate + 2 H+ + NADPH | cytoplasm | 1.2.1.4 | ODQ69510.1 or ODQ70419.1 or ODQ72007.1 or ODQ73381.1 or ODQ75322.1 or ODQ69191.1 or ODQ69510.1 or ODQ70419.1 or ODQ72007.1 or ODQ73381.1 or ODQ75322.1 or ODQ69191.1 or ODQ69510.1 or ODQ70419.1 or ODQ72007.1 or ODQ73381.1 or ODQ75322.1 | -
aldehyde dehydrogenase (indole-3-acetaldehyde, NADP) | H2O + indol-3-ylacetaldehyde + NADP(+) -> 2 H+ + indole-3-acetate + NADPH | cytoplasm | 1.2.1.4 | ODQ69510.1 or ODQ70419.1 or ODQ72007.1 or ODQ73381.1 or ODQ75322.1 or ODQ69191.1 or ODQ69510.1 or ODQ70419.1 or ODQ72007.1 or ODQ73381.1 or ODQ75322.1 or ODQ69191.1 or ODQ69510.1 or ODQ70419.1 or ODQ72007.1 or ODQ73381.1 or ODQ75322.1 | -
succinate-semialdehyde dehydrogenase (NADP) | H2O + NADP(+) + succinic semialdehyde -> 2 H+ + NADPH + succinate | cytoplasm | 1.2.1.16 | ODQ69191.1 or ODQ69510.1 or ODQ70419.1 or ODQ71777.1 or ODQ72007.1 or ODQ73381.1 or ODQ75322.1 | -
2-oxoadipate dehydrogenase | 2-oxoadipic acid + CoA + NAD -> glutaryl-CoA + CO2 + NADH | mitochondrion | 1.3.8.6 | ODQ69228.1 | -
crotonyl-CoA hydratase | crotonoyl-CoA + H2O <-> (S)-3-hydroxybutanoyl-CoA | mitochondrion | 4.2.1.17 | ODQ69730.1 or ODQ69730.1 | -
(S)-3-Hydroxybutanoyl-CoA oxidoreductase | (S)-3-hydroxybutanoyl-CoA + NAD -> acetoacetyl-CoA + H+ + NADH | mitochondrion | 1.1.1.35 | ODQ71633.1 or ODQ71633.1 | -
glycine-cleavage complex (lipoamide) | dihydrolipoamide + NAD -> H+ + lipoamide + NADH | mitochondrion | 1.2.4.2, 1.4.4.2, 1.8.1.4, 2.1.2.10, 2.3.1.61 | (ODQ72966.1 and ODQ76554.1 and ODQ74141.1) or (ODQ72966.1 and ODQ76554.1 and ODQ74141.1) or ODQ74141.1 | -
oxoglutarate dehydrogenase (lipoamide) | 2-oxoglutarate + H+ + lipoamide -> CO2 + S(8)-succinyldihydrolipoamide | mitochondrion | 1.2.4.2, 1.8.1.4, 2.3.1.61 | ODQ72966.1 and ODQ76554.1 and ODQ74141.1 | -
oxoglutarate dehydrogenase (dihydrolipoamide S-succinyltransferase) | CoA + S(8)-succinyldihydrolipoamide -> dihydrolipoamide + succinyl-CoA | mitochondrion | 1.2.4.2, 1.8.1.4, 2.3.1.61 | ODQ72966.1 and ODQ76554.1 and ODQ74141.1 | -

Subsystem: Lysine degradation